# Cardiolipin Biosynthesis CL(20:5(5Z,8Z,11Z,14Z,17Z)/16:0/18:2(9Z,12Z)/18:2(9Z,12Z)) (SMP0233707)

Organism: Homo sapiens
Category: Metabolite Pathway / Metabolic

## Description
Cardiolipin (CL) is an important component of the inner mitochondrial membrane where it constitutes about 20% of the total lipid composition. It is essential for the optimal function of numerous enzymes that are involved in mitochondrial energy metabolism (Wikipedia). Cardiolipin biosynthesis occurs mainly in the mitochondria, but there also exists an alternative synthesis route for CDP-diacylglycerol that takes place in the endoplasmic reticulum. This second route may supplement this pathway. All membrane-localized enzymes are coloured dark green in the image. First, dihydroxyacetone phosphate (or glycerone phosphate) from glycolysis is used by the cytosolic enzyme glycerol-3-phosphate dehydrogenase [NAD(+)] to synthesize sn-glycerol 3-phosphate. Second, the mitochondrial outer membrane enzyme glycerol-3-phosphate acyltransferase esterifies an acyl-group to the sn-1 position of sn-glycerol 3-phosphate to form 1-acyl-sn-glycerol 3-phosphate (lysophosphatidic acid or LPA). Third, the enzyme 1-acyl-sn-glycerol-3-phosphate acyltransferase converts LPA into phosphatidic acid (PA or 1,2-diacyl-sn-glycerol 3-phosphate) by esterifying an acyl-group to the sn-2 position of the glycerol backbone. PA is then transferred to the inner mitochondrial membrane to continue cardiolipin synthesis. Fourth, magnesium-dependent phosphatidate cytidylyltransferase catalyzes the conversion of PA into CDP-diacylglycerol. Fifth, CDP-diacylglycerol--glycerol-3-phosphate 3-phosphatidyltransferase synthesizes phosphatidylglycerophosphate (PGP). Sixth, phosphatidylglycerophosphatase and protein-tyrosine phosphatase dephosphorylates PGP to form phosphatidylglycerol (PG). Last, cardiolipin synthase catalyzes the synthesis of cardiolipin by transferring a phosphatidyl group from a second CDP-diacylglycerol to PG. It requires a divalent metal cation cofactor.

## Reactions among these elements
1. Dihydroxyacetone phosphate + NADH => Glycerol 3-phosphate + NAD; catalysed by Glycerol-3-phosphate dehydrogenase [NAD(+)], cytoplasmic (GPD1)
2. Eicosapentaenoyl-CoA + Glycerol 3-phosphate => Coenzyme A + LysoPA(20:5(5Z,8Z,11Z,14Z,17Z)/0:0); catalysed by Glycerol-3-phosphate acyltransferase (GPAM)

## Proteins
Glycerol-3-phosphate dehydrogenase [NAD(+)], cytoplasmic (GPD1, P21695); 1-Acyl-sn-glycerol-3-phosphate acyltransferase epsilon (AGPAT5, Q9NUQ2); Phosphatidate cytidylyltransferase 2 (CDS2, O95674); CDP-diacylglycerol--glycerol-3-phosphate 3-phosphatidyltransferase, mitochondrial (PGS1, Q32NB8); Phosphatidylglycerophosphatase and protein-tyrosine phosphatase 1 (PTPMT1, Q8WUK0); Cardiolipin synthase (CRLS1, Q9UJA2); Glycerol-3-phosphate acyltransferase

## Genes in the diagram
GPAM

## Metabolites
CDP-DG(18:2(9Z,12Z)/18:2(9Z,12Z)); Coenzyme A; Cytidine monophosphate; Cytidine triphosphate; Dihydroxyacetone phosphate; Eicosapentaenoyl-CoA; Glycerol 3-phosphate; Hydrogen Ion; LysoPA(20:5(5Z,8Z,11Z,14Z,17Z)/0:0); NAD; NADH; PA(20:5(5Z,8Z,11Z,14Z,17Z)/16:0); PG(16:0/16:0); Phosphate; Pyrophosphate; Water

## References
PMID 16678169, PMID 21173190, PMID 22409430, PMID 18238778, PMID 16460752, PMID 24549054, PMID 7772607, PMID 14702039, PMID 17974005